Organism: Homo sapiens
Category: Metabolic

Description
A triglyceride (TG, triacylglycerol, TAG, or triacylglyceride) is an ester derived from glycerol and three fatty acids. Triglycerides are the main constituents of body fat in humans and other animals, as well as vegetable fat. They are also present in the blood to enable the bidirectional transference of adipose fat and blood glucose from the liver, and are a major component of human skin oils. (Wikipedia) De novo biosynthesis of triglycerides is also known as the phosphatidic acid pathway, and it is mainly associated with the liver and adipose tissue. All membrane-localized enzymes are coloured dark green in the image. First, dihydroxyacetone phosphate (or glycerone phosphate) from glycolysis is used by the cytosolic enzyme glycerol-3-phosphate dehydrogenase [NAD(+)] to synthesize sn-glycerol 3-phosphate. Second, the mitochondrial outer membrane enzyme glycerol-3-phosphate acyltransferase esterifies an acyl-group to the sn-1 position of sn-glycerol 3-phosphate to form 1-acyl-sn-glycerol 3-phosphate (lysophosphatidic acid or LPA). The next three steps are localized to the endoplasmic reticulum membrane. The enzyme 1-acyl-sn-glycerol-3-phosphate acyltransferase converts LPA into phosphatidic acid (1,2-diacyl-sn-glycerol 3-phosphate) by esterifying an acyl-group to the sn-2 position of the glycerol backbone. Next, magnesium-dependent phosphatidate phosphatase catalyzes the conversion of phosphatidic acid into diacylglycerol. Last, the enzyme diacylglycerol O-acyltransferase synthesizes triacylglycerol from diacylglycerol and a fatty acyl-CoA.

Proteins
Glycerol-3-phosphate acyltransferase 1, mitochondrial (GPAM, Q9HCL2); Glycerol-3-phosphate dehydrogenase [NAD(+)], cytoplasmic (GPD1, P21695); 1-acyl-sn-glycerol-3-phosphate acyltransferase alpha (AGPAT1, Q99943); Diacylglycerol O-acyltransferase 1 (DGAT1, O75907); Phosphatidate phosphatase LPIN1 (LPIN1, Q14693)

Metabolites
Coenzyme A; DG(i-24:0/19:0/0:0); Dihydroxyacetone phosphate; Glycerol 3-phosphate; Hydrogen Ion; Isohexadecanoyl-CoA; Isotetracosanoyl-CoA; LPA(i-24:0/0:0); NAD; NADH; Nonadecanoyl-CoA; PA(i-24:0/19:0); Phosphate; TG(i-24:0/19:0/i-16:0); Water

Steps
1. NADH + Dihydroxyacetone phosphate + Hydrogen Ion => NAD + Glycerol 3-phosphate; catalyst: Glycerol-3-phosphate dehydrogenase [NAD(+)], cytoplasmic (GPD1)
2. Isotetracosanoyl-CoA + Glycerol 3-phosphate => Coenzyme A + LPA(i-24:0/0:0); catalyst: Glycerol-3-phosphate acyltransferase 1, mitochondrial (GPAM)
3. Nonadecanoyl-CoA + LPA(i-24:0/0:0) => Coenzyme A + PA(i-24:0/19:0); catalyst: 1-acyl-sn-glycerol-3-phosphate acyltransferase alpha (AGPAT1)
4. Water + PA(i-24:0/19:0) => DG(i-24:0/19:0/0:0) + Phosphate; catalyst: Phosphatidate phosphatase LPIN1 (LPIN1)
5. DG(i-24:0/19:0/0:0) + Isohexadecanoyl-CoA => Coenzyme A + TG(i-24:0/19:0/i-16:0); catalyst: Diacylglycerol O-acyltransferase 1 (DGAT1)

Linked pathways
Glycolysis via Dihydroxyacetone phosphate

References
PMID 18238778, PMID 21873652, PMID 16214399, PMID 8944226, PMID 24549054, PMID 7772607, PMID 14702039, PMID 17974005

Pathway: De Novo Triacylglycerol Biosynthesis TG(i-24:0/19:0/i-16:0) (SMP0042704, PW043608)